One subsystem of 263.91 (emmamglass/PATHGENN), a genome-scale metabolic model of Francisella tularensis: 5 reactions and 19 genes.
The model file names no subsystems; reactions are grouped by the subsystem or pathway that their identifiers have in BiGG, VMH, KEGG or MetaCyc, so a group may be only a fragment of its pathway.
Identifiers like fto:X557_08080 are KEGG genes, often of other species, which seem to stand in for this genome's matching genes.

reaction | equation | compartment | EC | gene rule | PMID
Phosphoglycolate Phosphatase, Glyoxysomal | 2-Phosphoglycolate + H2O -> Phosphate + Glycolate | cytosol | 3.1.3.18 | fto:X557_08080 | -
(S)-2-Hydroxy-Acid Oxidase | Glycolate + O2 -> H2O2 + Glyoxalate | cytosol | 1.1.3.15 | ftc:DA46_2022 or nfn:NFRAN_1443 or ftq:RO31_0587 or ftc:DA46_2021 | -
Formyltetrahydrofolate Hydrolase | H2O + 10-Formyltetrahydrofolate <-> Formate + H+ + Tetrahydrofolate | cytosol | 3.5.1.10 | ftc:DA46_1233 or ftd:AS84_46 | -
Nad+ Oxidoreductase | NAD + Formate -> NADH + CO2 | cytosol | 1.17.1.9, 1.2.1.2 | hth:HTH_1680 or ftl:FTL_0127 or ftn:FTN_1719 | -
Aminomethyltransferase | NAD + Glycine + Tetrahydrofolate <-> NADH + CO2 + NH3 + 5-10-Methylenetetrahydrofolate | cytosol | 1.4.4.2, 1.8.1.4, 2.1.2.10 | bsed:DN745_17140 or ftl:FTL_0480 or ftw:FTW_1666 or ftw:FTW_0810 or fto:X557_07280 or ftl:FTL_0478 or fto:X557_02580 or ftl:FTL_0311 or stj:SALIVA_0696 | -

Genes: bsed:DN745_17140, ftl:FTL_0480, ftw:FTW_1666, ftw:FTW_0810, fto:X557_07280, ftl:FTL_0478, fto:X557_02580, ftl:FTL_0311, stj:SALIVA_0696, ftc:DA46_2022, nfn:NFRAN_1443, ftq:RO31_0587, ftc:DA46_2021, hth:HTH_1680, ftl:FTL_0127, ftn:FTN_1719, fto:X557_08080, ftc:DA46_1233, ftd:AS84_46

Subsystem: Glyoxylate and dicarboxylate metabolism